iCN718 strain model 470.1738: Alanine and aspartate metabolism
Organism: Acinetobacter baumannii strain 470.1738
8 reactions and 10 genes.

1. Alanyl-tRNA synthetase, EC 6.1.1.7
   L-Alanine + ATP C10H12N5O13P3 + TRNA(Ala) <-> L-Alanyl-tRNA(Ala) + AMP C10H12N5O7P + Diphosphate  (cytosol)
   Genes: ABAYE2595

2. Aspartate racemase, EC 5.1.1.13
   D-Aspartate <-> L-Aspartate  (cytosol)
   Genes: ABAYE1354

3. Aspartate transaminase, EC 2.6.1.1
   2-Oxoglutarate + L-Aspartate <-> L-Glutamate + Oxaloacetate  (cytosol)
   Genes: ABAYE0951

4. Aspartyl-tRNA(Asn) amidotransferase, EC 6.3.5.6
   L-Aspartyl-tRNA(Asn) + ATP C10H12N5O13P3 + L-Glutamine + H2O <-> ADP C10H12N5O10P2 + L-Asparaginyl-tRNA(Asn) + L-Glutamate + H+ + Phosphate  (cytosol)
   Genes: gatB and ABAYE0698 and ABAYE0699

5. Aspartyl-tRNA synthetase, EC 6.1.1.12, 6.1.1.23
   L-Aspartate + ATP C10H12N5O13P3 + TRNA(Asp) -> AMP C10H12N5O7P + L-Aspartyl-tRNA(Asp) + Diphosphate  (cytosol)
   Genes: ABAYE0588

6. Asparagine synthase (glutamine-hydrolysing), EC 6.3.5.4
   L-Aspartate + ATP C10H12N5O13P3 + L-Glutamine + H2O -> AMP C10H12N5O7P + L-Asparagine + L-Glutamate + H+ + Diphosphate  (cytosol)

7. L-asparaginase, EC 3.5.1.1, 3.5.1.38, 3.5.5.4
   L-Asparagine + H2O -> L-Aspartate + Ammonium  (cytosol)
   Genes: ABAYE3351 or ABAYE2188

8. Nalpha-(beta-alanyl)-L-histidine hydrolase IR
   L-Carnosine + H2O -> Beta-Alanine + L-Histidine  (cytosol)
   Genes: ABAYE1209